Cell Envelope Biosynthesis in Bacillus pumilus SH B9
Subsystem of EMBL GEMs Bacillus pumilus SH B9, a genome-scale metabolic model of Bacillus pumilus SH B9. It holds 85 reactions and 37 genes.
The model file names no subsystems; reactions are grouped by the subsystem or pathway that their identifiers have in BiGG, VMH, KEGG or MetaCyc, so a group may be only a fragment of its pathway.

1. 3-oxoacyl-[acyl-carrier-protein] reductase (n-C4:0) (3OAR40), EC 1.1.1.100
   Acetoacetyl-ACP + H+ + NADPH ⇌ (3R)-3-Hydroxyacyl-[acyl-carrier protein] + NADP+  (cytosol)
   Genes: WP_058014118.1 or WP_058015082.1 or WP_061407835.1

2. 3-hydroxyacyl-[acyl-carrier-protein] dehydratase (n-C4:0) (3HAD40), EC 4.2.1.58
   (3R)-3-Hydroxyacyl-[acyl-carrier protein] → But-2-enoyl-[acyl-carrier protein] + H2O  (cytosol)

3. Enoyl-[acyl-carrier-protein] reductase (NADH) (n-C4:0) (EAR40x), EC 2.3.1.-
   But-2-enoyl-[acyl-carrier protein] + H+ + NADH → Butyryl-ACP (n-C4:0ACP) + NAD+  (cytosol)

4. 3-oxoacyl-[acyl-carrier-protein] synthase (n-C6:0) (3OAS60), EC 2.3.1.86
   Butyryl-ACP (n-C4:0ACP) + H+ + Malonyl-[acyl-carrier protein] → 3-Oxohexanoyl-[acyl-carrier protein] + Acyl carrier protein + CO2  (cytosol)
   Genes: WP_058015178.1 or WP_061408302.1

5. 3-oxoacyl-[acyl-carrier-protein] reductase (n-C6:0) (3OAR60), EC 2.3.1.86
   3-Oxohexanoyl-[acyl-carrier protein] + H+ + NADPH ⇌ (R)-3-Hydroxyhexanoyl-[acyl-carrier protein] + NADP+  (cytosol)
   Genes: WP_058014118.1 or WP_058015082.1 or WP_061407835.1

6. 3-hydroxyacyl-[acyl-carrier-protein] dehydratase (n-C6:0) (3HAD60), EC 4.2.1.59
   (R)-3-Hydroxyhexanoyl-[acyl-carrier protein] → H2O + Trans-Hex-2-enoyl-[acyl-carrier protein]  (cytosol)

7. Enoyl-[acyl-carrier-protein] reductase (NADH) (n-C6:0) (EAR60x), EC 2.3.1.-
   H+ + NADH + Trans-Hex-2-enoyl-[acyl-carrier protein] → Hexanoyl-ACP (n-C6:0ACP) + NAD+  (cytosol)

8. 3-oxoacyl-[acyl-carrier-protein] synthase (n-C8:0) (3OAS80), EC 2.3.1.86
   H+ + Hexanoyl-ACP (n-C6:0ACP) + Malonyl-[acyl-carrier protein] → 3-Oxooctanoyl-[acyl-carrier protein] + Acyl carrier protein + CO2  (cytosol)
   Genes: WP_058015178.1 or WP_061408302.1

9. 3-oxoacyl-[acyl-carrier-protein] reductase (n-C8:0) (3OAR80), EC 2.3.1.86
   3-Oxooctanoyl-[acyl-carrier protein] + H+ + NADPH ⇌ (R)-3-Hydroxyoctanoyl-[acyl-carrier protein] + NADP+  (cytosol)
   Genes: WP_058014118.1 or WP_058015082.1 or WP_061407835.1

10. 3-hydroxyacyl-[acyl-carrier-protein] dehydratase (n-C8:0) (3HAD80), EC 4.2.1.59
   (R)-3-Hydroxyoctanoyl-[acyl-carrier protein] → H2O + Trans-Oct-2-enoyl-[acyl-carrier protein]  (cytosol)

11. Enoyl-[acyl-carrier-protein] reductase (NADPH) (n-C8:0) (EAR80y), EC 2.3.1.86
   H+ + NADPH + Trans-Oct-2-enoyl-[acyl-carrier protein] → NADP+ + Octanoyl-ACP (n-C8:0ACP)  (cytosol)

12. 3-oxoacyl-[acyl-carrier-protein] synthase (n-C10:0) (3OAS100), EC 2.3.1.86
   H+ + Malonyl-[acyl-carrier protein] + Octanoyl-ACP (n-C8:0ACP) → 3-Oxodecanoyl-[acyl-carrier protein] + Acyl carrier protein + CO2  (cytosol)
   Genes: WP_058015178.1 or WP_061408302.1

13. 3-oxoacyl-[acyl-carrier-protein] reductase (n-C10:0) (3OAR100), EC 2.3.1.86
   3-Oxodecanoyl-[acyl-carrier protein] + H+ + NADPH ⇌ (R)-3-Hydroxydecanoyl-[acyl-carrier protein] + NADP+  (cytosol)
   Genes: WP_058014118.1 or WP_058015082.1 or WP_061407835.1

14. 3-hydroxyacyl-[acyl-carrier-protein] dehydratase (n-C10:0) (3HAD100), EC 4.2.1.59
   (R)-3-Hydroxydecanoyl-[acyl-carrier protein] → H2O + Trans-Dec-2-enoyl-[acyl-carrier protein]  (cytosol)

15. Enoyl-[acyl-carrier-protein] reductase (NADH) (n-C10:0) (EAR100x), EC 2.3.1.-
   H+ + NADH + Trans-Dec-2-enoyl-[acyl-carrier protein] → Decanoyl-ACP (n-C10:0ACP) + NAD+  (cytosol)

16. 3-oxoacyl-[acyl-carrier-protein] synthase (n-C12:0) (3OAS120), EC 2.3.1.86
   Decanoyl-ACP (n-C10:0ACP) + H+ + Malonyl-[acyl-carrier protein] → 3-Oxododecanoyl-[acyl-carrier protein] + Acyl carrier protein + CO2  (cytosol)
   Genes: WP_058015178.1 or WP_061408302.1

17. 3-oxoacyl-[acyl-carrier-protein] reductase (n-C12:0) (3OAR120), EC 2.3.1.86
   3-Oxododecanoyl-[acyl-carrier protein] + H+ + NADPH ⇌ (R)-3-Hydroxydodecanoyl-[acyl-carrier protein] + NADP+  (cytosol)
   Genes: WP_058014118.1 or WP_058015082.1 or WP_061407835.1

18. Acyl-[acyl-carrier-protein] synthetase (n-C14:0) (AACPS1), EC 6.2.1.20
   Acyl carrier protein + ATP + Tetradecanoate (n-C14:0) → AMP + Myristoyl-ACP (n-C14:0ACP) + Diphosphate  (cytosol)

19. 3-oxoacyl-[acyl-carrier-protein] synthase (n-C16:0) (3OAS160), EC 2.3.1.86
   H+ + Malonyl-[acyl-carrier protein] + Myristoyl-ACP (n-C14:0ACP) → 3-Oxohexadecanoyl-[acyl-carrier protein] + Acyl carrier protein + CO2  (cytosol)
   Genes: WP_058015178.1 or WP_061408302.1

20. 3-oxoacyl-[acyl-carrier-protein] reductase (n-C16:0) (3OAR160), EC 2.3.1.86
   3-Oxohexadecanoyl-[acyl-carrier protein] + H+ + NADPH ⇌ R-3-hydroxypalmitoyl-[acyl-carrier protein] + NADP+  (cytosol)
   Genes: WP_058014118.1 or WP_058015082.1 or WP_061407835.1

21. 3-hydroxyacyl-[acyl-carrier-protein] dehydratase (n-C16:0) (3HAD160), EC 4.2.1.59
   R-3-hydroxypalmitoyl-[acyl-carrier protein] → H2O + Trans-Hexadec-2-enoyl-[acyl-carrier protein]  (cytosol)

22. Enoyl-[acyl-carrier-protein] reductase (NADH) (n-C16:0) (EAR160x), EC 1.3.1.9
   H+ + NADH + Trans-Hexadec-2-enoyl-[acyl-carrier protein] → NAD+ + Palmitoyl-ACP (n-C16:0ACP)  (cytosol)

23. 3-oxoacyl-[acyl-carrier-protein] synthase (n-C18:0) (3OAS180), EC 2.3.1.41
   H+ + Malonyl-[acyl-carrier protein] + Palmitoyl-ACP (n-C16:0ACP) → 3-Oxooctadecanoyl-[acyl-carrier protein] + Acyl carrier protein + CO2  (cytosol)
   Genes: WP_058015178.1 or WP_061408302.1

24. 3-oxoacyl-[acyl-carrier-protein] reductase (n-C18:0) (3OAR180), EC 1.1.1.100
   3-Oxooctadecanoyl-[acyl-carrier protein] + H+ + NADPH ⇌ (R)-3-Hydroxyoctadecanoyl-[acyl-carrier protein] + NADP+  (cytosol)
   Genes: WP_058014118.1 or WP_058015082.1 or WP_061407835.1

25. 3-hydroxyacyl-[acyl-carrier-protein] dehydratase (n-C18:0) (3HAD180), EC 4.2.1.61
   (R)-3-Hydroxyoctadecanoyl-[acyl-carrier protein] → H2O + Trans-octadec-2-enoyl-[acyl-carrier protein]  (cytosol)

26. Enoyl-[acyl-carrier-protein] reductase (NADH) (n-C18:0) (EAR180x), EC 1.3.1.9
   H+ + NADH + Trans-octadec-2-enoyl-[acyl-carrier protein] → NAD+ + Octadecanoyl-ACP (n-C18:0ACP)  (cytosol)

27. Acyl-[acyl-carrier-protein] synthetase  (n-C16:0) (AACPS3), EC 6.2.1.20
   Acyl carrier protein + ATP + Hexadecanoate (n-C16:0) → AMP + Palmitoyl-ACP (n-C16:0ACP) + Diphosphate  (cytosol)

28. Acyl-[acyl-carrier-protein] synthetase  (n-C16:1) (AACPS4)
   Acyl carrier protein + ATP + Hexadecenoate (n-C16:1) → AMP + Cis-hexadec-9-enoyl-[acyl-carrier protein] (n-C16:1) + Diphosphate  (cytosol)

29. 3-oxoacyl-[acyl-carrier-protein] synthase (n-C18:1) (3OAS181), EC 2.3.1.179
   H+ + Cis-hexadec-9-enoyl-[acyl-carrier protein] (n-C16:1) + Malonyl-[acyl-carrier protein] → 3-oxo-cis-vacc-11-enoyl-[acyl-carrier protein] + Acyl carrier protein + CO2  (cytosol)
   Genes: WP_058015178.1 or WP_061408302.1

30. 3-oxoacyl-[acyl-carrier-protein] reductase (n-C18:1) (3OAR181), EC 1.1.1.100
   3-oxo-cis-vacc-11-enoyl-[acyl-carrier protein] + H+ + NADPH → (R)-3-hydroxy-cis-vacc-11-enoyl-[acyl-carrier protein] + NADP+  (cytosol)
   Genes: WP_058014118.1 or WP_058015082.1 or WP_061407835.1

31. 3-hydroxyacyl-[acyl-carrier-protein] dehydratase (n-C18:1) (3HAD181), EC 4.2.1.61
   (R)-3-hydroxy-cis-vacc-11-enoyl-[acyl-carrier protein] → H2O + Trans-3-cis-11-vacceoyl-[acyl-carrier protein]  (cytosol)

32. Enoyl-[acyl-carrier-protein] reductase (NADH) (n-C18:1) (EAR181x), EC 1.3.1.9
   H+ + NADH + Trans-3-cis-11-vacceoyl-[acyl-carrier protein] → NAD+ + Cis-octadec-11-enoyl-[acyl-carrier protein] (n-C18:1)  (cytosol)

33. Acyl-[acyl-carrier-protein] synthetase  (n-C18:1) (AACPS5)
   Acyl carrier protein + ATP + Octadecenoate (n-C18:1) → AMP + Cis-octadec-11-enoyl-[acyl-carrier protein] (n-C18:1) + Diphosphate  (cytosol)

34. Acyl-[acyl-carrier-protein] synthetase  (n-C12:0) (AACPS7), EC 6.2.1.
   Acyl carrier protein + ATP + Dodecanoate (n-C12:0) → AMP + Dodecanoyl-ACP (n-C12:0ACP) + Diphosphate  (cytosol)

35. 3-oxoacyl-[acyl-carrier-protein] synthase (n-C14:0) (3OAS140), EC 2.3.1.86
   Dodecanoyl-ACP (n-C12:0ACP) + H+ + Malonyl-[acyl-carrier protein] → 3-Oxotetradecanoyl-[acyl-carrier protein] + Acyl carrier protein + CO2  (cytosol)
   Genes: WP_058015178.1 or WP_061408302.1

36. 3-oxoacyl-[acyl-carrier-protein] reductase (n-C14:0) (3OAR140), EC 2.3.1.86
   3-Oxotetradecanoyl-[acyl-carrier protein] + H+ + NADPH ⇌ (R)-3-Hydroxytetradecanoyl-[acyl-carrier protein] + NADP+  (cytosol)
   Genes: WP_058014118.1 or WP_058015082.1 or WP_061407835.1

37. D-alanine-D-alanine ligase (reversible) (ALAALAr), EC 6.3.2.4
   2 D-Alanine + ATP ⇌ ADP + D-Alanyl-D-alanine + H+ + Phosphate  (cytosol)
   Genes: WP_058015384.1

38. UDP-N-acetylmuramoyl-L-alanyl-D-glutamyl-meso-2,6-diaminopimeloyl-D-alanyl-D-alanine synthetase (UGMDDS), EC 6.3.2.10
   D-Alanyl-D-alanine + ATP + UDP-N-acetylmuramoyl-L-alanyl-D-gamma-glutamyl-meso-2,6-diaminopimelate → ADP + H+ + Phosphate + UDP-N-acetylmuramoyl-L-alanyl-D-glutamyl-meso-2,6-diaminopimeloyl-D-alanyl-D-alanine  (cytosol)
   Genes: WP_061406816.1

39. Phospho-N-acetylmuramoyl-pentapeptide-transferase (meso-2,6-diaminopimelate) (PAPPT3), EC 2.7.8.13
   Undecaprenyl phosphate + UDP-N-acetylmuramoyl-L-alanyl-D-glutamyl-meso-2,6-diaminopimeloyl-D-alanyl-D-alanine → Undecaprenyl-diphospho-N-acetylmuramoyl-L-alanyl-D-glutamyl-meso-2,6-diaminopimeloyl-D-alanyl-D-alanine + UMP  (cytosol)
   Genes: WP_003211854.1

40. UDP-N-acetylglucosamine-N-acetylmuramyl-(pentapeptide)pyrophosphoryl-undecaprenol N-acetylglucosamine transferase (UAGPT3), EC 2.4.1.227
   UDP-N-acetyl-D-glucosamine + Undecaprenyl-diphospho-N-acetylmuramoyl-L-alanyl-D-glutamyl-meso-2,6-diaminopimeloyl-D-alanyl-D-alanine → H+ + Undecaprenyl-diphospho-N-acetylmuramoyl-(N-acetylglucosamine)-L-ala-D-glu-meso-2,6-diaminopimeloyl-D-ala-D-ala + UDP  (cytosol)
   Genes: WP_058014053.1

41. PBP substrate translocator (UAAGMDt)
   Undecaprenyl-diphospho-N-acetylmuramoyl-(N-acetylglucosamine)-L-ala-D-glu-meso-2,6-diaminopimeloyl-D-ala-D-ala [cytosol] ⇌ Undecaprenyl-diphospho-N-acetylmuramoyl-(N-acetylglucosamine)-L-ala-D-glu-meso-2,6-diaminopimeloyl-D-ala-D-ala [extracellular space]
   Genes: WP_003211621.1

42. Murein polymerizing transglycosylase 2 (three linked units) (MPTG2ex)
   Two linked disacharide pentapeptide murein units (uncrosslinked, middle of chain) + Undecaprenyl-diphospho-N-acetylmuramoyl-(N-acetylglucosamine)-L-ala-D-glu-meso-2,6-diaminopimeloyl-D-ala-D-ala → H+ + Three linked disacharide pentapeptide murein units (uncrosslinked, middle of chain) + Undecaprenyl diphosphate  (extracellular space)
   Genes: WP_058014837.1

43. Murein crosslinking transpeptidase 1A:(A2pm->D-ala) (periplasm) (MCTP2Aex)
   Three linked disacharide pentapeptide murein units (uncrosslinked, middle of chain) → 2 D-Alanine + Three disacharide linked murein units (pentapeptide crosslinked tetrapeptide (A2pm->D-ala) tetrapeptide corsslinked tetrapeptide (A2pm->D-ala)) (middle of chain)  (extracellular space)
   Genes: WP_058014837.1

44. Murein D,D-carboxypeptidase (murein5px4px4p) (periplasm) (MDDCP2ex), EC 3.4.16.4
   H2O + Three disacharide linked murein units (pentapeptide crosslinked tetrapeptide (A2pm->D-ala) tetrapeptide corsslinked tetrapeptide (A2pm->D-ala)) (middle of chain) → D-Alanine + Three disacharide linked murein units (tetrapeptide crosslinked tetrapeptide (A2pm->D-ala) & tetrapeptide corsslinked tetrapeptide (A2pm->D-ala)) (middle of chain)  (extracellular space)
   Genes: WP_061408429.1

45. Murein polymerizing transglycosylase (MPTGex)
   2 Undecaprenyl-diphospho-N-acetylmuramoyl-(N-acetylglucosamine)-L-ala-D-glu-meso-2,6-diaminopimeloyl-D-ala-D-ala → 2 H+ + Two linked disacharide pentapeptide murein units (uncrosslinked, middle of chain) + 2 Undecaprenyl diphosphate  (extracellular space)
   Genes: WP_058014837.1

46. Murein crosslinking transpeptidase 1A:(A2pm->D-ala) (periplasm) (MCTP1Aex)
   Two linked disacharide pentapeptide murein units (uncrosslinked, middle of chain) → D-Alanine + Two disacharide linked murein units, pentapeptide crosslinked tetrapeptide (A2pm->D-ala) (middle of chain)  (extracellular space)
   Genes: WP_058014837.1

47. Murein D,D-carboxypeptidase (murein5px4p) (periplasm) (MDDCP1ex), EC 3.4.16.4
   H2O + Two disacharide linked murein units, pentapeptide crosslinked tetrapeptide (A2pm->D-ala) (middle of chain) → D-Alanine + Two disacharide linked murein units, tetrapeptide corsslinked tetrapeptide (A2pm->D-ala) (middle of chain)  (extracellular space)
   Genes: WP_061408429.1

48. Murein crosslinking transpeptidase 1B:(A2pm->A2pm) (periplasm) (MCTP1Bex)
   Two linked disacharide pentapeptide murein units (uncrosslinked, middle of chain) → D-Alanyl-D-alanine + Two disacharide linked murein units, pentapeptide corsslinked tripeptide (A2pm->A2pm) (middle of chain)  (extracellular space)
   Genes: WP_058014837.1

49. Murein D,D-carboxypeptidase (murein5p5p) (periplasm) (MDDCP3ex), EC 3.4.16.4
   H2O + Two linked disacharide pentapeptide murein units (uncrosslinked, middle of chain) → D-Alanine + Two linked disacharide pentapeptide and tetrapeptide murein units (uncrosslinked, middle of chain)  (extracellular space)
   Genes: WP_061408429.1

50. Murein D,D-carboxypeptidase (murein5p4p) (periplasm) (MDDCP4ex), EC 3.4.16.4
   H2O + Two linked disacharide pentapeptide and tetrapeptide murein units (uncrosslinked, middle of chain) → D-Alanine + Two linked disacharide tetrapeptide murein units (uncrosslinked, middle of chain)  (extracellular space)
   Genes: WP_061408429.1

51. Fatty-acid-CoA thioesterase (tetradecanoate) (FACOAE140), EC 3.1.2.2
   H2O + Tetradecanoyl-CoA (n-C14:0CoA) → CoA + H+ + Tetradecanoate (n-C14:0)  (cytosol)
   Genes: WP_058014491.1

52. Fatty-acid-CoA thioesterase (hexadecanoate) (FACOAE160), EC 3.1.2.22
   H2O + Palmitoyl-CoA (n-C16:0CoA) → CoA + H+ + Hexadecanoate (n-C16:0)  (cytosol)
   Genes: WP_058014491.1

53. Fatty-acid-CoA thioesterase (octadecenoate) (FACOAE181)
   H2O + Octadecenoyl-CoA (n-C18:1CoA) → CoA + H+ + Octadecenoate (n-C18:1)  (cytosol)

54. Fatty-acid-CoA ligase (tetradecenoate transport via vectoral Co-A coupling) (FACOAL141t2pp)
   ATP [cytosol] + CoA [cytosol] + H+ [periplasm] + Tetradecenoate (n-C14:1) [periplasm] → AMP [cytosol] + H+ [cytosol] + Diphosphate [cytosol] + Tetradecenoyl-CoA (n-C14:1CoA) [cytosol]

55. Fatty-acid-CoA ligase (hexadecenoate transport via vectoral Co-A coupling) (FACOAL161t2pp)
   ATP [cytosol] + CoA [cytosol] + H+ [periplasm] + Hexadecenoate (n-C16:1) [periplasm] → AMP [cytosol] + H+ [cytosol] + Hexadecenoyl-CoA (n-C16:1CoA) [cytosol] + Diphosphate [cytosol]

56. Fatty-acid-CoA thioesterase (hexadecenoate) (FACOAE161)
   H2O + Hexadecenoyl-CoA (n-C16:1CoA) → CoA + H+ + Hexadecenoate (n-C16:1)  (cytosol)
   Genes: WP_058014491.1

57. Glucosamine-1-phosphate N-acetyltransferase (G1PACT), EC 2.3.1.157
   Acetyl-CoA + D-Glucosamine 1-phosphate → N-Acetyl-D-glucosamine 1-phosphate + CoA + H+  (cytosol)
   Genes: WP_058015839.1

58. UDP-N-acetylglucosamine diphosphorylase (UAGDP), EC 2.7.7.23
   N-Acetyl-D-glucosamine 1-phosphate + H+ + UTP → Diphosphate + UDP-N-acetyl-D-glucosamine  (cytosol)
   Genes: WP_058015839.1

59. UDP-N-acetylglucosamine 1-carboxyvinyltransferase (UAGCVT), EC 2.5.1.7
   Phosphoenolpyruvate + UDP-N-acetyl-D-glucosamine → Phosphate + UDP-N-acetyl-3-O-(1-carboxyvinyl)-D-glucosamine  (cytosol)
   Genes: WP_034660278.1 or WP_061409863.1

60. UDP-N-acetylenolpyruvoylglucosamine reductase (UAPGR), EC 1.3.1.98
   H+ + NADPH + UDP-N-acetyl-3-O-(1-carboxyvinyl)-D-glucosamine → NADP+ + UDP-N-acetylmuramate  (cytosol)
   Genes: WP_003212095.1

61. UDP-N-acetylmuramoyl-L-alanine synthetase (UAMAS), EC 6.3.2.8
   L-Alanine + ATP + UDP-N-acetylmuramate → ADP + H+ + Phosphate + UDP-N-acetylmuramoyl-L-alanine  (cytosol)
   Genes: WP_058015043.1

62. UDP-N-acetylmuramoyl-L-alanyl-D-glutamate synthetase (UAMAGS), EC 6.3.2.9
   ATP + D-Glutamate + UDP-N-acetylmuramoyl-L-alanine → ADP + H+ + Phosphate + UDP-N-acetylmuramoyl-L-alanyl-D-glutamate  (cytosol)
   Genes: WP_081106445.1

63. UDP-N-acetylmuramoyl-L-alanyl-D-glutamyl-meso-2,6-diaminopimelate synthetase (UAAGDS), EC 6.3.2.13
   Meso-2,6-Diaminoheptanedioate + ATP + UDP-N-acetylmuramoyl-L-alanyl-D-glutamate → ADP + H+ + Phosphate + UDP-N-acetylmuramoyl-L-alanyl-D-gamma-glutamyl-meso-2,6-diaminopimelate  (cytosol)
   Genes: WP_058014485.1

64. Alpha-D-glucose cytidylyltransferase (G1PCTYT), EC 2.7.7.33
   CTP + D-Glucose 1-phosphate + H+ ⇌ Diphosphate + CDP-glucose  (cytosol)
   Genes: WP_061407058.1

65. CDP glucose 4 6 dehydratase (CDPGLC46DH), EC 4.2.1.45
   CDP-glucose → H2O + CDP-4-dehydro-6-deoxy-D-glucose  (cytosol)

66. CDP 4 dehydro 6 deoxyglucose reductase (CDP4D6DGLCRx)
   H+ + NADH + CDP-4-dehydro-6-deoxy-D-glucose → H2O + NAD+ + CDP-4-dehydro-3-6-dideoxy-D-glucose  (cytosol)

67. CDP abequose synthase (CDPABEQS)
   H+ + NADH + CDP-4-dehydro-3-6-dideoxy-D-glucose → NAD+ + CDP-abequose  (cytosol)

68. Abequosyl transferase (UDCPAT)
   CDP-abequose + Undecaprenyl diphosphate galactose-rhamnose-mannose → CDP + H+ + Undecaprenyl diphosphate galactose-rhamnose-mannose-abequose  (cytosol)

69. O-antigen Acetyl-Transferase (OACT)
   Acetyl-CoA + Undecaprenyl diphosphate galactose-rhamnose-mannose-abequose → CoA + Undecaprenyl diphosphate galactose-rhamnose-mannose-abequose-acetyl  (cytosol)

70. Glucose-1-phosphate thymidylyltransferase (G1PTT), EC 2.7.7.24
   DTTP + D-Glucose 1-phosphate + H+ → DTDPglucose + Diphosphate  (cytosol)
   Genes: WP_061407058.1 or WP_061409922.1

71. DTDPglucose 4,6-dehydratase (TDPGDH), EC 4.2.1.46
   DTDPglucose → DTDP-4-dehydro-6-deoxy-D-glucose + H2O  (cytosol)
   Genes: WP_058013415.1 or WP_081106488.1

72. DTDP-4-dehydrorhamnose 3,5-epimerase (TDPDRE), EC 5.1.3.13
   DTDP-4-dehydro-6-deoxy-D-glucose → DTDP-4-dehydro-6-deoxy-L-mannose  (cytosol)
   Genes: WP_058013417.1

73. DTDP-4-dehydrorhamnose reductase (TDPDRR), EC 1.1.1.133
   DTDP-4-dehydro-6-deoxy-L-mannose + H+ + NADPH → DTDP-L-rhamnose + NADP+  (cytosol)
   Genes: WP_058013416.1

74. Rhamnosyl transferase (UDCPRT)
   DTDP-L-rhamnose + Undecaprenyl diphosphate galactose → DTDP + H+ + Undecaprenyl diphosphate galactose-rhamnose  (cytosol)

75. Mannosyl transferase (UDCPMT)
   GDP-D-mannose + Undecaprenyl diphosphate galactose-rhamnose → GDP + H+ + Undecaprenyl diphosphate galactose-rhamnose-mannose  (cytosol)

76. UTP-glucose-1-phosphate uridylyltransferase (irreversible) (GALUi), EC 2.7.7.9
   D-Glucose 1-phosphate + H+ + UTP → Diphosphate + UDPglucose  (cytosol)
   Genes: WP_034660174.1

77. UDPglucose 6-dehydrogenase (UDPGD), EC 1.1.1.22
   H2O + 2 NAD+ + UDPglucose → 3 H+ + 2 NADH + UDP-D-glucuronate  (cytosol)
   Genes: WP_058013509.1 or WP_058013550.1

78. Glutamine-fructose-6-phosphate transaminase (GF6PTA), EC 2.6.1.16
   D-Fructose 6-phosphate + L-Glutamine → D-Glucosamine 6-phosphate + L-Glutamate  (cytosol)
   Genes: WP_008360582.1 or WP_061410056.1

79. Phosphoglucosamine mutase (PGAMT), EC 5.4.2.10
   D-Glucosamine 1-phosphate ⇌ D-Glucosamine 6-phosphate  (cytosol)
   Genes: WP_061406538.1

80. Glutamate racemase (GLUR), EC 5.1.1.3
   D-Glutamate ⇌ L-Glutamate  (cytosol)
   Genes: WP_061408873.1

81. Mannose-1-phosphate guanylyltransferase (GDP) (MAN1PT2), EC 2.7.7.22
   GDP + H+ + D-Mannose 1-phosphate → GDP-D-mannose + Phosphate  (cytosol)

82. Murein D,D-carboxypeptidase (murein5p3p) (periplasm) (MDDCP5ex), EC 3.4.16.4
   H2O + Two linked disacharide pentapeptide and tripeptide murein units (uncrosslinked, middle of chain) → D-Alanine + Two linked disacharide tetrapeptide and tripeptide murein units (uncrosslinked, middle of chain)  (extracellular space)
   Genes: WP_061408429.1

83. Myo-inositol 1-phosphatase (MI1PP), EC 3.1.3.25
   H2O + 1D-myo-Inositol 1-phosphate → Myo-Inositol + Phosphate  (cytosol)
   Genes: WP_061407676.1

84. Undecaprenyl-diphosphatase (UDCPDP)
   H2O + Undecaprenyl diphosphate → H+ + Phosphate + Undecaprenyl phosphate  (cytosol)
   Genes: WP_034660243.1 or WP_034660680.1 or WP_058015689.1

85. Undecaprenol-phosphate galactosephosphotransferase (UDCPGT)
   2 H+ + Undecaprenyl phosphate + UDPgalactose → UMP + Undecaprenyl diphosphate galactose  (cytosol)